One subsystem of Onthocola_B_stercoravium_corn_gapFilled_adapted (ParkinsonLab/Chicken_microbiome), a genome-scale metabolic model of an organism or community that the file does not name: 3 reactions and 12 genes.

1. ATP phosphohydrolase (protein-secreting), EC 7.6.2.2, 3.6.3.44
   H2O + ATP → Phosphate + H+ + ADP  (cytosol)
   Genes: (k141_101_6416_5556 or k141_127_4456_3737 or k141_225_1675_2403 or k141_230_3477_4946 or k141_252_16125_14200 or k141_87_3760_2072 or k141_87_2037_115) and k141_174_1027_3819 and k141_188_601_1647
   KEGG R00086; MetaNetX MNXR96131

2. phosphate-transporting ATPase, EC 3.6.3.27, 3.A.1.7.-, 7.3.2.1
   H2O [cytosol] + ATP [cytosol] + Phosphate [extracellular space] → 2 Phosphate [cytosol] + H+ [cytosol] + ADP [cytosol]
   Genes: k141_101_6416_5556 or k141_127_4456_3737 or k141_230_3477_4946 or k141_87_3760_2072 or k141_87_2037_115 or k141_144_12249_11311 or k141_188_601_1647
   MetaNetX MNXR102870

3. ATP phosphohydrolase (ferric-ion-transporting), EC 3.6.3.30, 7.2.2.e
   H2O [cytosol] + ATP [cytosol] + fe3 [extracellular space] → Phosphate [cytosol] + H+ [cytosol] + ADP [cytosol] + fe3 [cytosol]
   Genes: (k141_127_4456_3737 and k141_188_619_1653) or k141_226_289_2436 or k141_87_2037_115
   MetaNetX MNXR99525

Genes: k141_101_6416_5556, k141_127_4456_3737, k141_225_1675_2403, k141_230_3477_4946, k141_252_16125_14200, k141_87_3760_2072, k141_87_2037_115, k141_174_1027_3819, k141_188_601_1647, k141_144_12249_11311, k141_188_619_1653, k141_226_289_2436

Subsystem: arsenate detoxification I